EMBL GEMs Intestinibacter bartlettii DSM 16795: Valine, leucine and isoleucine degradation
Organism: Intestinibacter bartlettii DSM 16795
4 reactions.
The model file names no subsystems; reactions are grouped by the subsystem or pathway that their identifiers have in BiGG, VMH, KEGG or MetaCyc, so a group may be only a fragment of its pathway.

1. 2 Methylprop 2 enoyl CoA  2 Methylbut 2 enoyl CoA (ECOAH9ir), EC 4.2.1.17
   H2O + Trans-2-Methylbut-2-enoyl-CoA ⇌ (S)-3-Hydroxy-2-methylbutyryl-CoA  (cytosol)

2. 3 hydroxyacyl CoA dehydrogenase  2 Methylacetoacetyl CoA (HACD9), EC 1.1.1.35
   NAD+ + (S)-3-Hydroxy-2-methylbutyryl-CoA ⇌ H+ + NADH + 2-Methyl-3-acetoacetyl-CoA  (cytosol)

3. 2-Methylacetyl-CoA thiolase (MACCOAT), EC 2.3.1.9
   CoA + 2-Methyl-3-acetoacetyl-CoA → Acetyl-CoA + Propanoyl-CoA  (cytosol)

4. 2-oxoisovalerate dehydrogenase (acylating; 4-methyl-2-oxopentaoate) (OIVD1r), EC 1.2.1.25
   4-Methyl-2-oxopentanoate + CoA + NAD+ → CO2 + NADH + Isovaleryl-CoA  (cytosol)